Organism: Bos taurus
Category: Metabolic
Propagated by homology from PW039853

Summary
A triglyceride (TG, triacylglycerol, TAG, or triacylglyceride) is an ester derived from glycerol and three fatty acids. Triglycerides are the main constituents of body fat in humans and other animals, as well as vegetable fat. They are also present in the blood to enable the bidirectional transference of adipose fat and blood glucose from the liver, and are a major component of human skin oils. (Wikipedia) De novo biosynthesis of triglycerides is also known as the phosphatidic acid pathway, and it is mainly associated with the liver and adipose tissue. All membrane-localized enzymes are coloured dark green in the image. First, dihydroxyacetone phosphate (or glycerone phosphate) from glycolysis is used by the cytosolic enzyme glycerol-3-phosphate dehydrogenase [NAD(+)] to synthesize sn-glycerol 3-phosphate. Second, the mitochondrial outer membrane enzyme glycerol-3-phosphate acyltransferase esterifies an acyl-group to the sn-1 position of sn-glycerol 3-phosphate to form 1-acyl-sn-glycerol 3-phosphate (lysophosphatidic acid or LPA). The next three steps are localized to the endoplasmic reticulum membrane. The enzyme 1-acyl-sn-glycerol-3-phosphate acyltransferase converts LPA into phosphatidic acid (1,2-diacyl-sn-glycerol 3-phosphate) by esterifying an acyl-group to the sn-2 position of the glycerol backbone. Next, magnesium-dependent phosphatidate phosphatase catalyzes the conversion of phosphatidic acid into diacylglycerol. Last, the enzyme diacylglycerol O-acyltransferase synthesizes triacylglycerol from diacylglycerol and a fatty acyl-CoA.

Proteins
Glycerol-3-phosphate dehydrogenase [NAD(+)], cytoplasmic (GPD1, Q5EA88)

Metabolites
Anteisopentacosanoyl-CoA; Coenzyme A; DG(a-25:0/18:0/0:0); Dihydroxyacetone phosphate; Docosanoyl-CoA; Glycerol 3-phosphate; Hydrogen Ion; LysoPA(a-25:0/0:0); NAD; NADH; PA(a-25:0/18:0); Phosphate; Stearoyl-CoA; TG(a-25:0/18:0/22:0); Water

Reactions among these elements
1. Dihydroxyacetone phosphate + NADH => Glycerol 3-phosphate + NAD; catalyst: Glycerol-3-phosphate dehydrogenase [NAD(+)], cytoplasmic (GPD1)
2. Anteisopentacosanoyl-CoA + Glycerol 3-phosphate => Coenzyme A + LysoPA(a-25:0/0:0); catalyst: Glycerol-3-phosphate acyltransferase (GNPAT)
3. LysoPA(a-25:0/0:0) + Stearoyl-CoA => Coenzyme A + PA(a-25:0/18:0); catalyst: 1-Acyl-sn-glycerol-3-phosphate acyltransferase (AGPAT1)
4. PA(a-25:0/18:0) + Water => DG(a-25:0/18:0/0:0) + Phosphate; catalyst: Phosphatidate phosphatase
5. DG(a-25:0/18:0/0:0) + Docosanoyl-CoA => TG(a-25:0/18:0/22:0) + Coenzyme A; catalyst: Diacylglycerol O-acyltransferase

Pathway: De Novo Triacylglycerol Biosynthesis TG(a-25:0/18:0/22:0) (PW164780)